457402.0 (lanl/friendlyNets): One carbon pool by folate
Organism: Eubacterium sp. 3_1_31
9 reactions and 8 genes.
The model file names no subsystems; reactions are grouped by the subsystem or pathway that their identifiers have in BiGG, VMH, KEGG or MetaCyc, so a group may be only a fragment of its pathway.

- 5-Methyltetrahydrofolate + NADP <=> 5-10-Methylenetetrahydrofolate + NADPH + H+ in the cytosol. 5-methyltetrahydrofolate:NADP+ oxidoreductase (EC 1.5.1.20), encoded by WP_270579933.1 or WP_270579928.1.
- NADP + 5-10-Methylenetetrahydrofolate <=> 5-10-Methenyltetrahydrofolate + NADPH in the cytosol. 5,10-methylenetetrahydrofolate:NADP+ oxidoreductase (EC 1.5.1.5), encoded by WP_117456077.1.
- H2O + 5-10-Methenyltetrahydrofolate <=> H+ + 10-Formyltetrahydrofolate in the cytosol. 5,10-Methenyltetrahydrofolate 5-hydrolase(decyclizing) (EC 3.5.4.9), encoded by WP_117456077.1.
- N-Formyl-GAR + 2 H+ + Tetrahydrofolate <=> GAR + H2O + 5-10-Methenyltetrahydrofolate in the cytosol. rxn03005 (EC 2.1.2.2), encoded by WP_117454350.1.
- H2O + 5-10-Methenyltetrahydrofolate <=> H+ + 5-Formyltetrahydrofolate in the cytosol. S-Aminomethyldihydrolipoylprotein:(6S)-tetrahydrofolate aminomethyltransferase (ammonia-forming) (EC 2.1.2.10), encoded by WP_117451489.1.
- 5-Formyltetrahydrofolate + ATP => ADP + Phosphate + 5-10-Methenyltetrahydrofolate in the cytosol. 5-Formyltetrahydrofolate cyclo-ligase (ADP-forming) (EC 6.3.3.2), encoded by WP_117455131.1.
- ATP + Formate + Tetrahydrofolate => ADP + Phosphate + 10-Formyltetrahydrofolate in the cytosol. Formate:tetrahydrofolate ligase (ADP-forming) (EC 6.3.4.3), encoded by WP_270579889.1.
- NADP + Tetrahydrofolate <=> NADPH + H+ + Dihydrofolate in the cytosol. 5,6,7,8-Tetrahydrofolate:NADP+ oxidoreductase (EC 1.5.1.3), encoded by WP_117453690.1.
- Dihydrofolate + NADP <=> Folate + NADPH + H+ in the cytosol. Dihydrofolate:NADP+ oxidoreductase (EC 1.5.1.3), encoded by WP_117453690.1.